Path2Models BMID000000142658: Selenocompound metabolism
Organism: Rhodanobacter sp. 2APBS1
7 reactions and 9 genes.
The model assigns no subsystems; reactions are grouped by the KEGG pathway of their KEGG reaction, so a group may be only a fragment of its pathway. Arrows are two-way because the pipeline did not curate directions.

- 2 H(+) + 3 H2O + 3 NADP(+) + hydrogen selenide ⇌ 5 H(+) + selenous acid + 3 NADPH in the intracellular. Hydrogen selenide:NADP+ oxidoreductase (EC 1.8.1.2, 1.8.1.9), encoded by R2APBS1_2179 or R2APBS1_2768.
- H(+) + L-alanine zwitterion + an oxidized electron acceptor + hydrogen selenide ⇌ AH2 + L-selenocysteine zwitterion in the intracellular. L-selenocysteine selenide-lyase (L-alanine-forming) (EC 4.4.1.16), encoded by R2APBS1_1077.
- 2 H(+) + selenic acid + ATP ⇌ 2 H(+) + diphosphate(3-) + adenosine 5'-phosphoselenate in the intracellular. ATP:selenate adenylyltransferase (EC 2.7.7.4), encoded by R2APBS1_0592 or R2APBS1_0593.
- diphosphate(3-) + AMP + Sem-tRNA(Met) ⇌ L-selenomethionine + ATP + tRNA(Met) in the intracellular. Selenomethionine:tRNAMet ligase (AMP-forming) (EC 6.1.1.10), encoded by R2APBS1_1317.
- 5 H(+) + L-selenomethionine + tetrahydropteroyltri-L-glutamate(4-) ⇌ 5 H(+) + selenohomocysteine + 5-methyltetrahydropteroyltri-L-glutamate(4-) in the intracellular. 5-methyltetrahydropteroyltri-L-glutamate:L-selenohomocysteine Se-methyltransferase (EC 2.1.1.13, 2.1.1.14), encoded by R2APBS1_1262 or R2APBS1_1263 or R2APBS1_3288.
- H2O + Se-methyl-L-selenocysteine zwitterion ⇌ NH4(+) + pyruvate + methylselenol in the intracellular. Se-methyl-L-selenocysteine methaneselenol-lyase (deaminating; pyruvate-forming) (EC 4.4.1.16), encoded by R2APBS1_1077.
- 2 H2O + 2 NADP(+) + methylselenol ⇌ 2 H(+) + Methylselenic acid + 2 NADPH in the intracellular. methaneselenol:NADP+ oxidoreductase (EC 1.8.1.9), encoded by R2APBS1_2179 or R2APBS1_2768.

Genes: R2APBS1_2179, R2APBS1_2768, R2APBS1_1317, R2APBS1_1077, R2APBS1_0592, R2APBS1_0593, R2APBS1_1262, R2APBS1_1263, R2APBS1_3288